BiGGr 469008_91: Nucleotide Metabolism
Organism: Escherichia coli BL21(DE3) (genome 469008.91)
9 reactions and 9 genes.
The model file names no subsystems; reactions are grouped by the subsystem or pathway that their identifiers have in BiGG, VMH, KEGG or MetaCyc, so a group may be only a fragment of its pathway.

- cytidine + GTP(4-) => cytidine 5'-monophosphate(2-) + GDP(3-) + hydron in the cytosol. cytidine kinase (GTP), encoded by EBJEKACP_02000.
- 2'-deoxyuridine + phosphate <=> 2-deoxy-alpha-D-ribose 1-phosphate(2-) + uracil in the cytosol. deoxyuridine phosphorylase, encoded by EBJEKACP_04347 or EBJEKACP_04349.
- 2'-deoxyadenosine + phosphate <=> 2-deoxy-alpha-D-ribose 1-phosphate(2-) + adenine in the cytosol. purine-nucleoside phosphorylase (Deoxyadenosine), encoded by EBJEKACP_04349.
- ATP(4-) + uridine => ADP(3-) + hydron + uridine 5'-monophosphate(2-) in the cytosol. uridine kinase (ATP:Uridine), encoded by EBJEKACP_02000.
- GTP(4-) + H2O => guanosine 5'-monophosphate(2-) + hydron + diphosphate(3-) in the cytosol. Nucleoside triphosphate pyrophosphorylase (gtp), encoded by EBJEKACP_00098 or EBJEKACP_02655.
- ADP-D-ribose(2-) + H2O => adenosine 5'-monophosphate(2-) + 2 hydron + D-ribofuranose 5-phosphate(2-) in the cytosol. ADPribose diphosphatase, encoded by EBJEKACP_03285 or EBJEKACP_02930.
- H2O + ITP(4-) => hydron + IMP(2-) + diphosphate(3-) in the cytosol. Nucleoside triphosphate pyrophosphorylase (itp), encoded by EBJEKACP_02821.
- H2O + XTP(4-) => hydron + diphosphate(3-) + 5'-xanthylate(2-) in the cytosol. Nucleoside triphosphate pyrophosphorylase (xtp), encoded by EBJEKACP_02821.
- ATP(4-) + pyridoxaminium(1+) => ADP(3-) + hydron + pyridoxamine 5'-phosphate(1-) in the cytosol. pyridoxamine kinase, encoded by EBJEKACP_02331.